One subsystem of Lactobacillus crispatus SJ-3C-US (Tjmoutinho/Lactobacillus), a genome-scale metabolic model of Lactobacillus crispatus: 4 reactions and 3 genes.
The model file names no subsystems; reactions are grouped by the subsystem or pathway that their identifiers have in BiGG, VMH, KEGG or MetaCyc, so a group may be only a fragment of its pathway.

1. rxn04779, EC 3.5.4.-
   H2O + H+ + Cyromazine ⇌ NH3 + N-Cyclopropylammeline  (cytosol)
   Genes: 575598_._3_._peg_._1818

2. rxn04780, EC 3.5.4.-
   H2O + H+ + N-Cyclopropylammeline ⇌ NH3 + N-Cyclopropylammelide  (cytosol)
   Genes: 575598_._3_._peg_._1818

3. rxn04781, EC 3.5.4.-
   H2O + H+ + N-Cyclopropylammelide ⇌ Cyanuric acid + Cyclopropylamine  (cytosol)
   Genes: 575598_._3_._peg_._1818

4. biuret amidohydrolase, EC 3.5.1.84
   H2O + Biuret ⇌ NH3 + Allophanate  (cytosol)
   Genes: 575598_._3_._peg_._1623 or 575598_._3_._peg_._665

Subsystem: Atrazine degradation